A KEGG organism pathway
Organism: Pectobacterium atrosepticum 21A (Prokaryotes > Bacteria > Enterobacteria > Pectobacterium)
Derived from the reference map by orthology, which does not show that the pathway is active here.

Reactions
* Benzoyl phosphate => Benzoate. Benzoyl phosphate + H2O <=> Benzoate + Orthophosphate (R01421, EC 3.6.1.7). Catalysed by acylphosphatase: GZ59_28410.
* Phenol => 4-Hydroxybenzoate. 4-Hydroxybenzoate <=> Phenol + CO2 (R01238, EC 4.1.1.61). Catalysed by vanillate/4-hydroxybenzoate decarboxylase subunit C: GZ59_10980; flavin prenyltransferase: ubiX (GZ59_30560); vanillate/4-hydroxybenzoate decarboxylase subunit D: GZ59_10990.
* 3-Hydroxy-5-oxohexanoate => 3-Hydroxy-5-oxohexanoyl-CoA. 3-Hydroxy-5-oxohexanoate + Acetyl-CoA <=> 3-Hydroxy-5-oxohexanoyl-CoA + Acetate (R07832, EC 2.8.3.8). Catalysed by acetate CoA/acetoacetate CoA-transferase alpha subunit: atoD (GZ59_13100); acetate CoA/acetoacetate CoA-transferase beta subunit: atoA (GZ59_13090).

The pathway described above: Aminobenzoate degradation - Pectobacterium atrosepticum 21A
KEGG pathway pato00627
Class: Metabolism > Xenobiotics biodegradation and metabolism
